SRR9220414.asm1 (Gibbons-Lab/2021_microbiome_course_data): Amino acids and related molecules
Organism: an organism or community that the file does not name
16 reactions and 10 genes.
The model file names no subsystems; reactions are grouped by the subsystem or pathway that their identifiers have in BiGG, VMH, KEGG or MetaCyc, so a group may be only a fragment of its pathway.

1. Tetrahydrodipicolinate acetyltransferase (APATi), EC 2.3.1.-, 2.3.1.89
   Acetyl-CoA + H2O + 2,3,4,5-Tetrahydrodipicolinate <=> N Acetyl L 2 amino 6 oxopimelate + Coenzyme A  (cytosol)
   Rhea 13085, 13086; KEGG R04364; MetaNetX MNXR95864

2. Acetyl L L diaminopimelate aminotransferase (APTA1i)
   N Acetyl L 2 amino 6 oxopimelate + L-Glutamate => N6 Acetyl LL 2 6 diaminopimelate + 2-Oxoglutarate  (cytosol)
   Genes: k141_70_21
   MetaNetX MNXR95903

3. N6 acetyl LL 2 6 diaminoheptanedioate amidohydrolase (ADPDA)
   N6 Acetyl LL 2 6 diaminopimelate + H2O <=> LL-2,6-Diaminoheptanedioate + Acetate  (cytosol)
   MetaNetX MNXR95477

4. Dihydroxy acid dehydratase  2 3 dihydroxy 3 methylpentanoate (DHAD3)
   (R)-2,3-Dihydroxy-3-methylpentanoate => R 2 Oxo 3 methylpentanoate + H2O  (cytosol)
   Genes: k141_28_11
   MetaNetX MNXR97360

5. Isoleucine dehydrogenase (ILEDHr), EC 1.4.1.20, 1.4.1.9
   H2O + L-Isoleucine + Nicotinamide adenine dinucleotide <=> R 2 Oxo 3 methylpentanoate + H+ + Nicotinamide adenine dinucleotide - reduced + Ammonium  (cytosol)
   MetaNetX MNXR100816

6. Imidazole glycerol 3 phosphate synthase (IG3PS_1), EC 2.4.2.-, 4.1.3.-
   L-Glutamine + 5-[(5-phospho-1-deoxyribulos-1-ylamino)methylideneamino]-1-(5-phosphoribosyl)imidazole-4-carboxamide => 5-Amino-1-(5-Phospho-D-ribosyl)imidazole-4-carboxamide + D-erythro-1-(Imidazol-4-yl)glycerol 3-phosphate + L-Glutamate + H+  (cytosol)
   Genes: k141_6_12 or (k141_41_8 and k141_6_12)
   Rhea 24793, 24794; KEGG R04558; MetaNetX MNXR100811

7. Imidazoleglycerol phosphate dehydratase (IGPDH_1), EC 4.2.1.19
   D-erythro-1-(Imidazol-4-yl)glycerol 3-phosphate => H2O + 3-(Imidazol-4-yl)-2-oxopropyl phosphate  (cytosol)
   Genes: k141_41_6
   Rhea 11040, 11041; KEGG R03457; MetaNetX MNXR100813

8. Ornithine transacetylase (ORNTAC_1), EC 2.3.1.35
   N2-Acetyl-L-ornithine + L-Glutamate <=> N-Acetyl-L-glutamate + L Ornithine  (cytosol)
   Genes: k141_68_70
   Rhea 15349, 15350; KEGG R02282; MetaNetX MNXR102221

9. Ornithine carbamoyltransferase (OCBT_1), EC 2.1.3.3
   Carbamoyl phosphate + L Ornithine <=> L-Citrulline + H+ + Phosphate  (cytosol)
   Genes: k141_68_67
   Rhea 19513, 19514; KEGG R01398; MetaNetX MNXR102137

10. L methionine S oxide reductase  trdrd (METSR_S1), EC 1.8.4.13, 1.8.4.14
   L Methionine S oxide + Reduced thioredoxin => H2O + L-Methionine + Oxidized thioredoxin  (cytosol)
   Genes: k141_50_2
   KEGG R02025; MetaNetX MNXR101484

11. L methionine R oxide  H2O2 (METSR_R2)
   Hydrogen peroxide + L-Methionine => H2O + L methionine R oxide  (cytosol)
   Genes: k141_50_2
   MetaNetX MNXR101486

12. L methionine R oxide reductase  trdrd (METSR_R1)
   L methionine R oxide + Reduced thioredoxin => H2O + L-Methionine + Oxidized thioredoxin  (cytosol)
   Genes: k141_50_2
   MetaNetX MNXR101485

13. Phosphoribosyl AMP cyclohydrolase (PRAMPC_1), EC 3.5.4.19
   H2O + 1-(5-Phosphoribosyl)-AMP => 1-(5-Phosphoribosyl)-5-[(5-phosphoribosylamino)methylideneamino]imidazole-4-carboxamide  (cytosol)
   Genes: k141_6_13
   Rhea 20049, 20050; KEGG R04037; MetaNetX MNXR103154

14. Sulfinoalanine decarboxylase (SALADC2), EC 4.1.1.15, 4.1.1.29
   L-Cysteate + H+ => CO2 + Taurine  (cytosol)
   Rhea 25221, 25222; KEGG R01682; MetaNetX MNXR101032

15. O succinylhomoserine lyase  methanethiol (SHSL3), EC 4.2.99.9
   Methanethiol + O-Succinyl-L-homoserine => H+ + L-Methionine + Succinate  (cytosol)
   Genes: k141_47_46
   MetaNetX MNXR104383

16. Tryptophanase  L cysteine (TRPAS1), EC 4.4.1.1, 4.4.1.28, 4.4.1.8
   L-Cysteine + H2O => Hydrogen sulfide + Ammonium + Pyruvate  (cytosol)
   Genes: k141_47_46
   Rhea 24931, 24932; KEGG R00782; MetaNetX MNXR96994